Arachidonic acid metabolism in Homo sapiens
Subsystem of Results_IEM_Recon3DStar (opencobra/COBRA.papers), a genome-scale metabolic model of Homo sapiens. It holds 17 reactions and 8 genes.

reaction | equation | compartment | EC | gene rule | PMID
RE2563C | H2O + 2-Arachidonoylglycerol <-> H+ + Arachidonic acid + Glycerol | cytosol | 2.3.1.13 | - | 3707752
Unspecific Monooxygenase | O2 + Arachidonic acid + Flavin adenine dinucleotide reduced -> H2O + Flavin adenine dinucleotide oxidized + 5,6-EET | cytosol | 3.3.2.9 | - | 10933884
Unspecific Monooxygenase | O2 + Arachidonic acid + Flavin adenine dinucleotide reduced -> H2O + Flavin adenine dinucleotide oxidized + 11,12-EET | cytosol | 3.3.2.9 | - | 10933884
Unspecific Monooxygenase | O2 + Arachidonic acid + Flavin adenine dinucleotide reduced -> H2O + Flavin adenine dinucleotide oxidized + 8,9-EET | cytosol | 2.7.8.2 | - | 10191259, 12221122
Unspecific Monooxygenase | O2 + Arachidonic acid + Flavin adenine dinucleotide reduced -> H2O + Flavin adenine dinucleotide oxidized + 14,15-EET | cytosol | 3.1.3.67 | - | 7556092
Arachidonate 5-Lipoxygenase | O2 + 15-Hydroperoxyeicosatetraenoic acid -> Hydrogen peroxide + 5(S),6(S)-epoxy-15(S)-hydroxy-7E,9E,11Z,13E-eicosatetraenoic acid anion; 5(S),6(S)-epoxy-15(S)-HETE | cytosol | 1.1.1.184 | - | 11368003, 9799565, 9862787
Microsomal Epoxide Hydrolase | H2O + 5(S),6(S)-epoxy-15(S)-hydroxy-7E,9E,11Z,13E-eicosatetraenoic acid anion; 5(S),6(S)-epoxy-15(S)-HETE <-> Lipoxin B4(1-) | cytosol | 1.1.1.1 | EPHX2 | 11368003, 9799565, 9862787
Microsomal Epoxide Hydrolase | H2O + 5(S),6(S)-epoxy-15(S)-hydroxy-7E,9E,11Z,13E-eicosatetraenoic acid anion; 5(S),6(S)-epoxy-15(S)-HETE <-> Lipoxin A4(1-) | cytosol | 1.2.1.3 | EPHX2 | 11368003, 9799565, 9862787
Arachidonate 12-Lipoxygenase | 15-Hydroperoxyeicosatetraenoic acid <-> 14,15-DiHETE | cytosol | 1.1.1.184 | ALOX12 | 11368003, 9799565, 9862787
Arachidonate 5-Lipoxygenase | O2 + 2 14,15-DiHETE -> 2 Lipoxin B4(1-) | cytosol | 1.14.13.30 | - | 11368003, 9799565, 9862787
Arachidonate 5-Lipoxygenase | O2 + H+ + Nicotinamide adenine dinucleotide phosphate - reduced + Leukotriene A4 cytosol -> H2O + Nicotinamide adenine dinucleotide phosphate + 5(S),6(S)-epoxy-15(S)-hydroxy-7E,9E,11Z,13E-eicosatetraenoic acid anion; 5(S),6(S)-epoxy-15(S)-HETE | cytosol | 1.14.14.1 | ALOX12 | 9380738
Arachidonate 5-Lipoxygenase | O2 + 2 5(S)-HETE -> 2 5,15-DiHETE | cytosol | 1.14.13.30 | - | 8244977, 9862787
Carbonyl Reductase (NADPH) | Nicotinamide adenine dinucleotide phosphate + 5(S)-HETE <-> H+ + Nicotinamide adenine dinucleotide phosphate - reduced + 5-oxo-(6E,8Z,11Z,14Z)-eicosatetraenoic acid | cytosol | 2.5.1.10 | CBR3 or CBR1 | 8244977, 9862787
Arachidonate 12-Lipoxygenase | O2 + 2 5-oxo-(6E,8Z,11Z,14Z)-eicosatetraenoic acid -> 2 5-oxo-12(S)-hydroxy-eicosa-6E,8Z,10E,14Z-tetraenoate | cytosol | 1.14.13.30 | ALOX12 | 8847485
Carbonyl Reductase (NADPH) | Nicotinamide adenine dinucleotide phosphate + Leukotriene B4(1-) <-> H+ + Nicotinamide adenine dinucleotide phosphate - reduced + 5-oxo-12(S)-hydroxy-eicosa-6E,8Z,10E,14Z-tetraenoate | cytosol | 1.4.3.6 | CBR3 or CBR1 | 8244977, 9862787
Glutathione Peroxidase | 12-Hydroperoxyeicosa-5,8,10,14-tetraenoate <-> (5Z,9E,14Z)-(8xi,11R,12S)-11,12-epoxy-8-hydroxyicosa-5,9,14-trienoate | d | 1.13.11.34 | GPX5 or GPX6 or GPX7 or GPX3 | 1326548, 7929234
Arachidonate 12-Lipoxygenase | O2 + 2 5(S)-HETE -> 2 Leukotriene B4(1-) | cytosol | 1.13.11.34 | ALOX12 | 10617998

Genes: ALOX12, EPHX2, CBR3, CBR1, GPX5, GPX6, GPX7, GPX3